One subsystem of AGORA2 Escherichia coli P0299438 8, a genome-scale metabolic model of Escherichia coli P0299438 8, version 2.01: 1144 reactions (part 4 of 6).

682. isethionate transport via ABC system, periplasmatic
   ATP [cytosol] + Water [cytosol] + Isethionic acid [periplasm] -> ADP [cytosol] + proton [cytosol] + Isethionic acid [cytosol] + hydrogenphosphate [cytosol]

683. Isoniazid diffusion extracellular to periplasm
   Isoniazid [extracellular space] <-> Isoniazid [periplasm]

684. Isoniazid permease, periplasmatic
   Isoniazid [periplasm] <-> Isoniazid [cytosol]

685. Isosorbide 5-Mononitrate 2-Beta-D-Glucuronide diffusion extracellular to periplasm
   Isosorbide 5-Mononitrate 2-Beta-D-Glucuronide [extracellular space] <-> Isosorbide 5-Mononitrate 2-Beta-D-Glucuronide [periplasm]

686. Glucuronate transport in via proton symport Isosorbide 5-Mononitrate 2-Beta-D-Glucuronide, periplasmatic
   proton [periplasm] + Isosorbide 5-Mononitrate 2-Beta-D-Glucuronide [periplasm] -> proton [cytosol] + Isosorbide 5-Mononitrate 2-Beta-D-Glucuronide [cytosol]

687. beta-glucuronidase reaction product export Isosorbide 5-Mononitrate, periplasmatic
   Isosorbide 5-Mononitrate [cytosol] -> Isosorbide 5-Mononitrate [periplasm]

688. Isosorbide 5-Mononitrate  diffusion extracellular to periplasm
   Isosorbide 5-Mononitrate [extracellular space] <-> Isosorbide 5-Mononitrate [periplasm]

689. Ketoprofen Glucuronide diffusion extracellular to periplasm
   Ketoprofen Glucuronide [extracellular space] <-> Ketoprofen Glucuronide [periplasm]

690. Glucuronate transport in via proton symport Ketoprofen Glucuronide, periplasmatic
   proton [periplasm] + Ketoprofen Glucuronide [periplasm] -> proton [cytosol] + Ketoprofen Glucuronide [cytosol]

691. beta-glucuronidase reaction product export Ketoprofen (2-(3-Benzoylphenyl)Propionic Acid), periplasmatic
   Ketoprofen (2-(3-Benzoylphenyl)Propionic Acid) [cytosol] -> Ketoprofen (2-(3-Benzoylphenyl)Propionic Acid) [periplasm]

692. Ketoprofen (2-(3-Benzoylphenyl)Propionic Acid) diffusion extracellular to periplasm
   Ketoprofen (2-(3-Benzoylphenyl)Propionic Acid) [extracellular space] <-> Ketoprofen (2-(3-Benzoylphenyl)Propionic Acid) [periplasm]

693. potassium diffusion extracellular to periplasm
   potassium [extracellular space] <-> potassium [periplasm]

694. potassium transport via uniport reversible (facilitated diffusion), periplasmatic
   potassium [periplasm] <-> potassium [cytosol]

695. potassium proton antiporter irreversible, periplasmatic
   proton [periplasm] + potassium [cytosol] -> proton [cytosol] + potassium [periplasm]

696. Lactulose diffusion extracellular to periplasm
   Lactulose [extracellular space] <-> Lactulose [periplasm]

697. Lactulose transport via proton symport, periplasmatic
   proton [periplasm] + Lactulose [periplasm] <-> proton [cytosol] + Lactulose [cytosol]

698. D-lactate diffusion extracellular to periplasm
   D-lactate [extracellular space] <-> D-lactate [periplasm]

699. D-Lactate Transport via Proton Symport, periplasmatic
   proton [periplasm] + D-lactate [periplasm] <-> proton [cytosol] + D-lactate [cytosol]

700. L-lactate diffusion extracellular to periplasm
   L-lactate [extracellular space] <-> L-lactate [periplasm]

701. L-Lactate Reversible Transport via Proton Symport, periplasmatic
   proton [periplasm] + L-lactate [periplasm] <-> proton [cytosol] + L-lactate [cytosol]

702. Lactose diffusion extracellular to periplasm
   Lactose [extracellular space] <-> Lactose [periplasm]

703. lactose transport via ABC system (import), periplasmatic
   ATP [cytosol] + Water [cytosol] + Lactose [periplasm] -> ADP [cytosol] + proton [cytosol] + Lactose [cytosol] + hydrogenphosphate [cytosol]

704. Lactose transport via proton symport, periplasmatic
   proton [periplasm] + Lactose [periplasm] <-> proton [cytosol] + Lactose [cytosol]

705. L-cysteate(1-) diffusion extracellular to periplasm
   L-cysteate(1-) [extracellular space] <-> L-cysteate(1-) [periplasm]

706. L-cysteate transport via ABC system, periplasmatic
   L-cysteate(1-) [periplasm] + ATP [cytosol] + Water [cytosol] -> L-cysteate(1-) [cytosol] + ADP [cytosol] + proton [cytosol] + hydrogenphosphate [cytosol]

707. L-leucine diffusion extracellular to periplasm
   L-leucine [extracellular space] <-> L-leucine [periplasm]

708. L-leucine transport via ABC system, periplasmatic
   ATP [cytosol] + Water [cytosol] + L-leucine [periplasm] -> ADP [cytosol] + proton [cytosol] + L-leucine [cytosol] + hydrogenphosphate [cytosol]

709. L-leucine reversible transport via proton symport, periplasmatic
   proton [periplasm] + L-leucine [periplasm] <-> proton [cytosol] + L-leucine [cytosol]

710. beta-glucuronidase reaction product export Losartan-E3174/ losartan-M6, periplasmatic
   Losartan-E3174/ losartan-M6 [cytosol] -> Losartan-E3174/ losartan-M6 [periplasm]

711. Losartan-E3174/ losartan-M6 diffusion extracellular to periplasm
   Losartan-E3174/ losartan-M6 [extracellular space] <-> Losartan-E3174/ losartan-M6 [periplasm]

712. Losartan-N1-glucuronide diffusion extracellular to periplasm
   Losartan-N1-glucuronide [extracellular space] <-> Losartan-N1-glucuronide [periplasm]

713. Glucuronate transport in via proton symport Losartan-N1-glucuronide, periplasmatic
   proton [periplasm] + Losartan-N1-glucuronide [periplasm] -> proton [cytosol] + Losartan-N1-glucuronide [cytosol]

714. Losartan-M4 (glucuronide derivative) diffusion extracellular to periplasm
   Losartan-M4 (glucuronide derivative) [extracellular space] <-> Losartan-M4 (glucuronide derivative) [periplasm]

715. Glucuronate transport in via proton symport Losartan-M4 (glucuronide derivative), periplasmatic
   proton [periplasm] + Losartan-M4 (glucuronide derivative) [periplasm] -> proton [cytosol] + Losartan-M4 (glucuronide derivative) [cytosol]

716. Losartan-N2-glucuronide / Losartan-M7 diffusion extracellular to periplasm
   Losartan-N2-glucuronide / Losartan-M7 [extracellular space] <-> Losartan-N2-glucuronide / Losartan-M7 [periplasm]

717. Glucuronate transport in via proton symport Losartan-N2-glucuronide / Losartan-M7, periplasmatic
   proton [periplasm] + Losartan-N2-glucuronide / Losartan-M7 [periplasm] -> proton [cytosol] + Losartan-N2-glucuronide / Losartan-M7 [cytosol]

718. beta-glucuronidase reaction product export Losartan, periplasmatic
   Losartan [cytosol] -> Losartan [periplasm]

719. Losartan diffusion extracellular to periplasm
   Losartan [extracellular space] <-> Losartan [periplasm]

720. Maltohexaose diffusion extracellular to periplasm
   Maltohexaose [extracellular space] <-> Maltohexaose [periplasm]

721. maltohexaose transport via ABC system, periplasmatic
   ATP [cytosol] + Water [cytosol] + Maltohexaose [periplasm] -> ADP [cytosol] + proton [cytosol] + Maltohexaose [cytosol] + hydrogenphosphate [cytosol]

722. maltotriose diffusion extracellular to periplasm
   maltotriose [extracellular space] <-> maltotriose [periplasm]

723. Maltotriose transport via ABC system, periplasmatic, EC 3.6.3
   ATP [cytosol] + Water [cytosol] + maltotriose [periplasm] -> ADP [cytosol] + proton [cytosol] + maltotriose [cytosol] + hydrogenphosphate [cytosol]

724. Maltose diffusion extracellular to periplasm
   Maltose [extracellular space] <-> Maltose [periplasm]

725. maltose transport via ABC system, periplasmatic, EC 3.6.3.19
   ATP [cytosol] + Water [cytosol] + Maltose [periplasm] -> ADP [cytosol] + proton [cytosol] + Maltose [cytosol] + hydrogenphosphate [cytosol]

726. maltose transport via PEP:Pyr PTS, periplasmatic
   Maltose [periplasm] + Phosphoenolpyruvate [cytosol] -> Maltose 6-phosphate [cytosol] + Pyruvate [cytosol]

727. (S)-malate(2-) diffusion extracellular to periplasm
   L-malate [extracellular space] <-> L-malate [periplasm]

728. Malate transport via proton symport (2 H), periplasmatic
   2 proton [periplasm] + L-malate [periplasm] -> 2 proton [cytosol] + L-malate [cytosol]

729. D-Mannose 6-phosphate diffusion extracellular to periplasm
   D-Mannose 6-phosphate [extracellular space] <-> D-Mannose 6-phosphate [periplasm]

730. Mannose-6-phosphate transport via phosphate antiport, periplasmatic
   D-Mannose 6-phosphate [periplasm] + 2 hydrogenphosphate [cytosol] -> D-Mannose 6-phosphate [cytosol] + 2 hydrogenphosphate [periplasm]

731. mannotriose (beta-1,4) diffusion extracellular to periplasm
   mannotriose (beta-1,4) [extracellular space] <-> mannotriose (beta-1,4) [periplasm]

732. mannotriose transport via ABC transporter, periplasmatic
   ATP [cytosol] + Water [cytosol] + mannotriose (beta-1,4) [periplasm] -> ADP [cytosol] + proton [cytosol] + mannotriose (beta-1,4) [cytosol] + hydrogenphosphate [cytosol]

733. D-Mannose diffusion extracellular to periplasm
   D-Mannose [extracellular space] <-> D-Mannose [periplasm]

734. mannose transport via ABC transporter, periplasmatic
   ATP [cytosol] + Water [cytosol] + D-Mannose [periplasm] -> ADP [cytosol] + proton [cytosol] + D-Mannose [cytosol] + hydrogenphosphate [cytosol]

735. D-mannose transport via PEP:Pyr PTS, periplasmatic
   D-Mannose [periplasm] + Phosphoenolpyruvate [cytosol] -> D-Mannose 6-phosphate [cytosol] + Pyruvate [cytosol]

736. Midazolam-Glucuronide diffusion extracellular to periplasm
   Midazolam-Glucuronide [extracellular space] <-> Midazolam-Glucuronide [periplasm]

737. Glucuronate transport in via proton symport Midazolam-glucuronide, periplasmatic
   proton [periplasm] + Midazolam-Glucuronide [periplasm] -> proton [cytosol] + Midazolam-Glucuronide [cytosol]

738. Midazolam Glucuronide diffusion extracellular to periplasm
   Midazolam Glucuronide [extracellular space] <-> Midazolam Glucuronide [periplasm]

739. Glucuronate transport in via proton symport Midazolam Glucuronide, periplasmatic
   proton [periplasm] + Midazolam Glucuronide [periplasm] -> proton [cytosol] + Midazolam Glucuronide [cytosol]

740. beta-glucuronidase reaction product export Midazolam, periplasmatic
   Midazolam [cytosol] -> Midazolam [periplasm]

741. Midazolam diffusion extracellular to periplasm
   Midazolam [extracellular space] <-> Midazolam [periplasm]

742. Melibiose diffusion extracellular to periplasm
   Melibiose [extracellular space] <-> Melibiose [periplasm]

743. Melibiose transport in via symport, reversible, periplasmatic
   proton [periplasm] + Melibiose [periplasm] <-> proton [cytosol] + Melibiose [cytosol]

744. methanol diffusion extracellular to periplasm
   methanol [extracellular space] <-> methanol [periplasm]

745. Methanol Diffusion, periplasmatic
   methanol [periplasm] <-> methanol [cytosol]

746. L-methionyl-L-alanine diffusion extracellular to periplasm
   L-methionyl-L-alanine [extracellular space] <-> L-methionyl-L-alanine [periplasm]

747. L-methionyl-L-alanine transport via ABC system, periplasmatic
   ATP [cytosol] + Water [cytosol] + L-methionyl-L-alanine [periplasm] -> ADP [cytosol] + proton [cytosol] + L-methionyl-L-alanine [cytosol] + hydrogenphosphate [cytosol]

748. L-methionine-R-sulfoxide diffusion extracellular to periplasm
   L-methionine-R-sulfoxide [extracellular space] <-> L-methionine-R-sulfoxide [periplasm]

749. L-methionine R-oxide transport via ABC system, periplasmatic
   ATP [cytosol] + Water [cytosol] + L-methionine-R-sulfoxide [periplasm] -> ADP [cytosol] + proton [cytosol] + L-methionine-R-sulfoxide [cytosol] + hydrogenphosphate [cytosol]

750. L-Methionine Sulfoxide diffusion extracellular to periplasm
   L-Methionine Sulfoxide [extracellular space] <-> L-Methionine Sulfoxide [periplasm]

751. L-methionine S-oxide transport via ABC system, periplasmatic
   ATP [cytosol] + Water [cytosol] + L-Methionine Sulfoxide [periplasm] -> ADP [cytosol] + proton [cytosol] + L-Methionine Sulfoxide [cytosol] + hydrogenphosphate [cytosol]

752. D-Methionine diffusion extracellular to periplasm
   D-Methionine [extracellular space] <-> D-Methionine [periplasm]

753. D-methionine transport via ABC system, periplasmatic
   ATP [cytosol] + Water [cytosol] + D-Methionine [periplasm] -> ADP [cytosol] + proton [cytosol] + D-Methionine [cytosol] + hydrogenphosphate [cytosol]

754. L-methionine diffusion extracellular to periplasm
   L-methionine [extracellular space] <-> L-methionine [periplasm]

755. L-methionine transport via ABC system, periplasmatic
   ATP [cytosol] + Water [cytosol] + L-methionine [periplasm] -> ADP [cytosol] + proton [cytosol] + L-methionine [cytosol] + hydrogenphosphate [cytosol]

756. magnesium diffusion extracellular to periplasm
   magnesium [extracellular space] <-> magnesium [periplasm]

757. magnesium transport via ABC system, periplasmatic
   ATP [cytosol] + Water [cytosol] + magnesium [periplasm] -> ADP [cytosol] + proton [cytosol] + magnesium [cytosol] + hydrogenphosphate [cytosol]

758. magnesium transport in/out via permease (no H+), periplasmatic
   magnesium [cytosol] <-> magnesium [periplasm]

759. Misonidazole Glucuronide diffusion extracellular to periplasm
   Misonidazole Glucuronide [extracellular space] <-> Misonidazole Glucuronide [periplasm]

760. Glucuronate transport in via proton symport Misonidazole Glucuronide, periplasmatic
   proton [periplasm] + Misonidazole Glucuronide [periplasm] -> proton [cytosol] + Misonidazole Glucuronide [cytosol]

761. beta-glucuronidase reaction product export Misonidazole, periplasmatic
   Misonidazole [cytosol] -> Misonidazole [periplasm]

762. Misonidazole diffusion extracellular to periplasm
   Misonidazole [extracellular space] <-> Misonidazole [periplasm]

763. Menaquinone Secretion/ Uptake (Menaquinone 8), periplasmatic
   Menaquinone 8 [cytosol] <-> Menaquinone 8 [periplasm]

764. Menaquinone 8 diffusion extracellular to periplasm
   Menaquinone 8 [extracellular space] <-> Menaquinone 8 [periplasm]

765. Mn2+ diffusion extracellular to periplasm
   Mn2+ [extracellular space] <-> Mn2+ [periplasm]

766. manganese transport in via proton symport, periplasmatic
   proton [periplasm] + Mn2+ [periplasm] -> proton [cytosol] + Mn2+ [cytosol]

767. D-Mannitol diffusion extracellular to periplasm
   D-Mannitol [extracellular space] <-> D-Mannitol [periplasm]

768. mannitol transport via PEP:Pyr PTS, periplasmatic
   D-Mannitol [periplasm] + Phosphoenolpyruvate [cytosol] -> D-Mannitol 1-phosphate [cytosol] + Pyruvate [cytosol]

769. 3-(n-Morpholino)Propanesulfonic Acid diffusion extracellular to periplasm
   3-(n-Morpholino)Propanesulfonic Acid [extracellular space] <-> 3-(n-Morpholino)Propanesulfonic Acid [periplasm]

770. MOPS transport via ABC system, periplasmatic
   ATP [cytosol] + Water [cytosol] + 3-(n-Morpholino)Propanesulfonic Acid [periplasm] -> ADP [cytosol] + proton [cytosol] + 3-(n-Morpholino)Propanesulfonic Acid [cytosol] + hydrogenphosphate [cytosol]

771. Menaquinone 7 secretion, periplasmatic
   Menaquinone 7 [cytosol] -> Menaquinone 7 [periplasm]

772. Menaquinone 7 diffusion extracellular to periplasm
   Menaquinone 7 [extracellular space] <-> Menaquinone 7 [periplasm]

773. Morphine 3-Glucuronide diffusion extracellular to periplasm
   Morphine 3-Glucuronide [extracellular space] <-> Morphine 3-Glucuronide [periplasm]

774. Glucuronate transport in via proton symport Morphine 3-Glucuronide, periplasmatic
   proton [periplasm] + Morphine 3-Glucuronide [periplasm] -> proton [cytosol] + Morphine 3-Glucuronide [cytosol]

775. Morphine 6-Glucuronide diffusion extracellular to periplasm
   Morphine 6-Glucuronide [extracellular space] <-> Morphine 6-Glucuronide [periplasm]

776. Glucuronate transport in via proton symport Morphine 6-Glucuronide, periplasmatic
   proton [periplasm] + Morphine 6-Glucuronide [periplasm] -> proton [cytosol] + Morphine 6-Glucuronide [cytosol]

777. beta-glucuronidase reaction product export Morphine, periplasmatic
   Morphine [cytosol] -> Morphine [periplasm]

778. Morphine diffusion extracellular to periplasm
   Morphine [extracellular space] <-> Morphine [periplasm]

779. methanesulfonate diffusion extracellular to periplasm
   methanesulfonate [extracellular space] <-> methanesulfonate [periplasm]

780. methanesulfonate transport via ABC system (periplasm), periplasmatic
   ATP [cytosol] + Water [cytosol] + methanesulfonate [periplasm] -> ADP [cytosol] + proton [cytosol] + methanesulfonate [cytosol] + hydrogenphosphate [cytosol]

781. Transport of Thf, Extracellular , periplasmatic
   5-Methyltetrahydrofolate [cytosol] -> 5-Methyltetrahydrofolate [periplasm]

782. Metronidazole Beta-D-Glucuronide diffusion extracellular to periplasm
   Metronidazole Beta-D-Glucuronide [extracellular space] <-> Metronidazole Beta-D-Glucuronide [periplasm]

783. Glucuronate transport in via proton symport Metronidazole Beta-D-Glucuronide, periplasmatic
   proton [periplasm] + Metronidazole Beta-D-Glucuronide [periplasm] -> proton [cytosol] + Metronidazole Beta-D-Glucuronide [cytosol]

784. beta-glucuronidase reaction product export Metronidazole, periplasmatic
   Metronidazole [cytosol] -> Metronidazole [periplasm]

785. Metronidazole diffusion extracellular to periplasm
   Metronidazole [extracellular space] <-> Metronidazole [periplasm]

786. Sodium diffusion extracellular to periplasm
   Sodium [extracellular space] <-> Sodium [periplasm]

787. Nicotinic acid transport by proton symport reversible, periplasmatic
   proton [cytosol] + Nicotinate [cytosol] <-> proton [periplasm] + Nicotinate [periplasm]

788. Nicotinate diffusion extracellular to periplasm
   Nicotinate [extracellular space] <-> Nicotinate [periplasm]

789. Sodium Proton Antiporter (H:Na Is 1:1), periplasmatic
   proton [periplasm] + Sodium [cytosol] <-> proton [cytosol] + Sodium [periplasm]

790. Nicotinamide transport by proton symport reversible, periplasmatic
   proton [cytosol] + Nicotinamide [cytosol] <-> proton [periplasm] + Nicotinamide [periplasm]

791. Nicotinamide diffusion extracellular to periplasm
   Nicotinamide [extracellular space] <-> Nicotinamide [periplasm]

792. Nitrosochloramphenicol diffusion extracellular to periplasm
   Nitrosochloramphenicol [extracellular space] <-> Nitrosochloramphenicol [periplasm]

793. Transport of Ammonium ion, periplasmatic
   Ammonium [periplasm] <-> Ammonium [cytosol]

794. Ammonium diffusion extracellular to periplasm
   Ammonium [extracellular space] <-> Ammonium [periplasm]

795. NMN diffusion extracellular to periplasm
   NMN [extracellular space] <-> NMN [periplasm]

796. NMN permease, periplasmatic
   NMN [periplasm] -> NMN [cytosol]

797. Nitrite diffusion extracellular to periplasm
   Nitrite [extracellular space] <-> Nitrite [periplasm]

798. nitrite transport in via proton symport, irreversible, periplasmatic
   proton [periplasm] + Nitrite [periplasm] -> proton [cytosol] + Nitrite [cytosol]

799. nitrate transport in via nitrite antiport, periplasmatic
   Nitrite [cytosol] + Nitrate [periplasm] -> Nitrite [periplasm] + Nitrate [cytosol]

800. Nitrate diffusion extracellular to periplasm
   Nitrate [extracellular space] <-> Nitrate [periplasm]

801. nitrate transport via ABC system, periplasmatic, EC 3.6.3.26
   ATP [cytosol] + Water [cytosol] + Nitrate [periplasm] -> ADP [cytosol] + proton [cytosol] + Nitrate [cytosol] + hydrogenphosphate [cytosol]

802. Nisoldipine (M5) Glucuronide diffusion extracellular to periplasm
   Nisoldipine (M5) Glucuronide [extracellular space] <-> Nisoldipine (M5) Glucuronide [periplasm]

803. Glucuronate transport in via proton symport Nisoldipine (M5) Glucuronide, periplasmatic
   proton [periplasm] + Nisoldipine (M5) Glucuronide [periplasm] -> proton [cytosol] + Nisoldipine (M5) Glucuronide [cytosol]

804. beta-glucuronidase reaction product export Nisoldipine (M5), periplasmatic
   Nisoldipine (M5) [cytosol] -> Nisoldipine (M5) [periplasm]

805. Nisoldipine (M5) diffusion extracellular to periplasm
   Nisoldipine (M5) [extracellular space] <-> Nisoldipine (M5) [periplasm]

806. Norverapamil Glucuronide diffusion extracellular to periplasm
   Norverapamil Glucuronide [extracellular space] <-> Norverapamil Glucuronide [periplasm]

807. Glucuronate transport in via proton symport Norverapamil Glucuronide, periplasmatic
   proton [periplasm] + Norverapamil Glucuronide [periplasm] -> proton [cytosol] + Norverapamil Glucuronide [cytosol]

808. Norverapamil diffusion extracellular to periplasm
   Norverapamil [extracellular space] <-> Norverapamil [periplasm]

809. Nitrazepam, Benzalin, Neozepam diffusion extracellular to periplasm
   Nitrazepam, Benzalin, Neozepam [extracellular space] <-> Nitrazepam, Benzalin, Neozepam [periplasm]

810. N-Hydroxylated Phenacetin Glucuronide diffusion extracellular to periplasm
   N-Hydroxylated Phenacetin Glucuronide [extracellular space] <-> N-Hydroxylated Phenacetin Glucuronide [periplasm]

811. Glucuronate transport in via proton symport N-Hydroxylated Phenacetin Glucuronide, periplasmatic
   N-Hydroxylated Phenacetin Glucuronide [periplasm] + proton [periplasm] -> N-Hydroxylated Phenacetin Glucuronide [cytosol] + proton [cytosol]

812. beta-glucuronidase reaction product export N-Hydroxylated Phenacetin, periplasmatic
   N-Hydroxylated Phenacetin [cytosol] -> N-Hydroxylated Phenacetin [periplasm]

813. N-Hydroxylated Phenacetin diffusion extracellular to periplasm
   N-Hydroxylated Phenacetin [extracellular space] <-> N-Hydroxylated Phenacetin [periplasm]

814. O2 transport in via diffusion, periplasmatic
   O2 [periplasm] -> O2 [cytosol]

815. O2 diffusion extracellular to periplasm
   O2 [extracellular space] <-> O2 [periplasm]

816. octadecanoate (n-C18:0) diffusion extracellular to periplasm
   octadecanoate (n-C18:0) [extracellular space] <-> octadecanoate (n-C18:0) [periplasm]

817. Octadecanoate transport via proton symport, periplasmatic
   proton [periplasm] + octadecanoate (n-C18:0) [periplasm] -> proton [cytosol] + octadecanoate (n-C18:0) [cytosol]

818. O-Desmethylepigalantamine Glucuronide diffusion extracellular to periplasm
   O-Desmethylepigalantamine Glucuronide [extracellular space] <-> O-Desmethylepigalantamine Glucuronide [periplasm]

819. Glucuronate transport in via proton symport O-Desmethylepigalantamine Glucuronide, periplasmatic
   proton [periplasm] + O-Desmethylepigalantamine Glucuronide [periplasm] -> proton [cytosol] + O-Desmethylepigalantamine Glucuronide [cytosol]

820. beta-glucuronidase reaction product export O-Desmethylepigalantamine, periplasmatic
   O-Desmethylepigalantamine [cytosol] -> O-Desmethylepigalantamine [periplasm]

821. O-Desmethylepigalantamine diffusion extracellular to periplasm
   O-Desmethylepigalantamine [extracellular space] <-> O-Desmethylepigalantamine [periplasm]

822. O-Desmethylgalantamine Glucuronide diffusion extracellular to periplasm
   O-Desmethylgalantamine Glucuronide [extracellular space] <-> O-Desmethylgalantamine Glucuronide [periplasm]

823. Glucuronate transport in via proton symport O-Desmethylgalantamine Glucuronide, periplasmatic
   proton [periplasm] + O-Desmethylgalantamine Glucuronide [periplasm] -> proton [cytosol] + O-Desmethylgalantamine Glucuronide [cytosol]

824. beta-glucuronidase reaction product export O-Desmethylgalantamine, periplasmatic
   O-Desmethylgalantamine [cytosol] -> O-Desmethylgalantamine [periplasm]

825. O-Desmethylgalantamine diffusion extracellular to periplasm
   O-Desmethylgalantamine [extracellular space] <-> O-Desmethylgalantamine [periplasm]

826. Etravarine Monohydroxylated Glucuronide (M7) diffusion extracellular to periplasm
   Etravarine Monohydroxylated Glucuronide (M7) [extracellular space] <-> Etravarine Monohydroxylated Glucuronide (M7) [periplasm]

827. Glucuronate transport in via proton symport Etravarine Monohydroxylated Glucuronide (M7), periplasmatic
   proton [periplasm] + Etravarine Monohydroxylated Glucuronide (M7) [periplasm] -> proton [cytosol] + Etravarine Monohydroxylated Glucuronide (M7) [cytosol]

828. beta-glucuronidase reaction product export Etravarine Monohydroxylated (M1  M2  M3), periplasmatic
   Etravarine Monohydroxylated (M1, M2, M3) [cytosol] -> Etravarine Monohydroxylated (M1, M2, M3) [periplasm]

829. Etravarine Monohydroxylated (M1, M2, M3) diffusion extracellular to periplasm
   Etravarine Monohydroxylated (M1, M2, M3) [extracellular space] <-> Etravarine Monohydroxylated (M1, M2, M3) [periplasm]

830. Phenobarbital O-Glucuronide diffusion extracellular to periplasm
   Phenobarbital O-Glucuronide [extracellular space] <-> Phenobarbital O-Glucuronide [periplasm]

831. Glucuronate transport in via proton symport Phenobarbital O-Glucuronide, periplasmatic
   proton [periplasm] + Phenobarbital O-Glucuronide [periplasm] -> proton [cytosol] + Phenobarbital O-Glucuronide [cytosol]

832. beta-glucuronidase reaction product export P-Hydroxyphenobarbital, periplasmatic
   P-Hydroxyphenobarbital [cytosol] -> P-Hydroxyphenobarbital [periplasm]

833. P-Hydroxyphenobarbital diffusion extracellular to periplasm
   P-Hydroxyphenobarbital [extracellular space] <-> P-Hydroxyphenobarbital [periplasm]

834. phenylacetate diffusion extracellular to periplasm
   phenylacetate [extracellular space] <-> phenylacetate [periplasm]

835. phenylacetate transport in via proton symporter, periplasmatic
   proton [periplasm] + phenylacetate [periplasm] <-> proton [cytosol] + phenylacetate [cytosol]

836. Lead diffusion extracellular to periplasm
   Lead [extracellular space] <-> Lead [periplasm]

837. Lead (Pb+2) ABC transporter, periplasmatic
   ATP [cytosol] + Water [cytosol] + Lead [cytosol] -> ADP [cytosol] + proton [cytosol] + Lead [periplasm] + hydrogenphosphate [cytosol]

838. p-Cresol diffusion extracellular to periplasm
   p-Cresol [extracellular space] <-> p-Cresol [periplasm]

839. p-cresol transport via proton symport, periplasmatic
   proton [periplasm] + p-Cresol [periplasm] <-> proton [cytosol] + p-Cresol [cytosol]

840. Protoheme diffusion extracellular to periplasm
   Protoheme [extracellular space] <-> Protoheme [periplasm]

841. Heme transport via ABC system, periplasmatic
   ATP [cytosol] + Water [cytosol] + Protoheme [periplasm] -> ADP [cytosol] + proton [cytosol] + Protoheme [cytosol] + hydrogenphosphate [cytosol]

842. L-phenylalanine diffusion extracellular to periplasm
   L-phenylalanine [extracellular space] <-> L-phenylalanine [periplasm]

843. L-phenylalanine transport via proton symport, periplasmatic
   proton [periplasm] + L-phenylalanine [periplasm] -> proton [cytosol] + L-phenylalanine [cytosol]

844. Transport of L-Phenylalanine  via Diffusion, periplasmatic
   L-phenylalanine [periplasm] <-> L-phenylalanine [cytosol]

845. 3-(3-Hydroxyphenyl)Propionate Glucuronide diffusion extracellular to periplasm
   3-(3-Hydroxyphenyl)Propionate Glucuronide [extracellular space] <-> 3-(3-Hydroxyphenyl)Propionate Glucuronide [periplasm]

846. Glucuronate transport in via proton symport 3-(3-Hydroxyphenyl)Propionate Glucuronide, periplasmatic
   proton [periplasm] + 3-(3-Hydroxyphenyl)Propionate Glucuronide [periplasm] -> proton [cytosol] + 3-(3-Hydroxyphenyl)Propionate Glucuronide [cytosol]

847. beta-glucuronidase reaction product export 3-(3-hydroxyphenyl)propionate, periplasmatic
   p-hydroxyphenylpropionic acid [cytosol] -> p-hydroxyphenylpropionic acid [periplasm]

848. p-hydroxyphenylpropionic acid diffusion extracellular to periplasm
   p-hydroxyphenylpropionic acid [extracellular space] <-> p-hydroxyphenylpropionic acid [periplasm]

849. Phenacetin Glucuronide diffusion extracellular to periplasm
   Phenacetin Glucuronide [extracellular space] <-> Phenacetin Glucuronide [periplasm]

850. Glucuronate transport in via proton symport Phenacetin Glucuronide, periplasmatic
   proton [periplasm] + Phenacetin Glucuronide [periplasm] -> proton [cytosol] + Phenacetin Glucuronide [cytosol]

851. Pimelate diffusion extracellular to periplasm
   Pimelate [extracellular space] <-> Pimelate [periplasm]

852. pimelate transport via diffusion, reversible, periplasmatic
   Pimelate [periplasm] <-> Pimelate [cytosol]

853. phosphate transport via ABC system, periplasmatic
   ATP [cytosol] + Water [cytosol] + hydrogenphosphate [periplasm] -> ADP [cytosol] + proton [cytosol] + 2 hydrogenphosphate [cytosol]

854. PIt6b irreversible, periplasmatic
   proton [periplasm] + hydrogenphosphate [periplasm] -> proton [cytosol] + hydrogenphosphate [cytosol]

855. PIt7ir, periplasmatic
   3 Sodium [periplasm] + hydrogenphosphate [periplasm] -> 3 Sodium [cytosol] + hydrogenphosphate [cytosol]

856. hydrogenphosphate diffusion extracellular to periplasm
   hydrogenphosphate [extracellular space] <-> hydrogenphosphate [periplasm]

857. (R)-Pantothenate diffusion extracellular to periplasm
   (R)-Pantothenate [extracellular space] <-> (R)-Pantothenate [periplasm]

858. Pantothenate sodium symporter, periplasmatic
   Sodium [periplasm] + (R)-Pantothenate [periplasm] -> Sodium [cytosol] + (R)-Pantothenate [cytosol]

859. Propionate transport via proton symport reversible, periplasmatic
   proton [cytosol] + Propionate [cytosol] <-> proton [periplasm] + Propionate [periplasm]

860. propionate diffusion extracellular to periplasm
   Propionate [extracellular space] <-> Propionate [periplasm]

861. Diphosphate export via proton symport, periplasmatic
   proton [cytosol] + Diphosphate [cytosol] -> proton [periplasm] + Diphosphate [periplasm]

862. Diphosphate diffusion extracellular to periplasm
   Diphosphate [extracellular space] <-> Diphosphate [periplasm]

863. Phenylpropanoate diffusion extracellular to periplasm
   Phenylpropanoate [extracellular space] <-> Phenylpropanoate [periplasm]

864. 3-phenylpropionate transport via proton symport, reversible, periplasmatic
   proton [periplasm] + Phenylpropanoate [periplasm] <-> proton [cytosol] + Phenylpropanoate [cytosol]

865. Probenecid Acyl Beta-D-Glucuronide diffusion extracellular to periplasm
   Probenecid Acyl Beta-D-Glucuronide [extracellular space] <-> Probenecid Acyl Beta-D-Glucuronide [periplasm]

866. Glucuronate transport in via proton symport Probenecid Acyl Beta-D-Glucuronide, periplasmatic
   proton [periplasm] + Probenecid Acyl Beta-D-Glucuronide [periplasm] -> proton [cytosol] + Probenecid Acyl Beta-D-Glucuronide [cytosol]

867. beta-glucuronidase reaction product export Probenecid, periplasmatic
   Probenecid [cytosol] -> Probenecid [periplasm]

868. Probenecid diffusion extracellular to periplasm
   Probenecid [extracellular space] <-> Probenecid [periplasm]

869. Prontosil Glucuronide diffusion extracellular to periplasm
   Prontosil Glucuronide [extracellular space] <-> Prontosil Glucuronide [periplasm]

870. Glucuronate transport in via proton symport Prontosil Glucuronide, periplasmatic
   proton [periplasm] + Prontosil Glucuronide [periplasm] -> proton [cytosol] + Prontosil Glucuronide [cytosol]

871. beta-glucuronidase reaction product export Prontosil, periplasmatic
   Prontosil [cytosol] -> Prontosil [periplasm]

872. Prontosil diffusion extracellular to periplasm
   Prontosil [extracellular space] <-> Prontosil [periplasm]

873. Propranolol Glucuronide diffusion extracellular to periplasm
   Propranolol Glucuronide [extracellular space] <-> Propranolol Glucuronide [periplasm]

874. Glucuronate transport in via proton symport Propranolol Glucuronide, periplasmatic
   proton [periplasm] + Propranolol Glucuronide [periplasm] -> proton [cytosol] + Propranolol Glucuronide [cytosol]

875. beta-glucuronidase reaction product export Propranolol, periplasmatic
   Propranolol [cytosol] -> Propranolol [periplasm]

876. Propranolol diffusion extracellular to periplasm
   Propranolol [extracellular space] <-> Propranolol [periplasm]

877. L-proline diffusion extracellular to periplasm
   L-proline [extracellular space] <-> L-proline [periplasm]

878. Transport of Proline via Pat4, periplasmatic
   L-proline [periplasm] <-> L-proline [cytosol]

879. L-proline transport via ABC system, periplasmatic
   ATP [cytosol] + Water [cytosol] + L-proline [periplasm] -> ADP [cytosol] + proton [cytosol] + hydrogenphosphate [cytosol] + L-proline [cytosol]

880. L proline transport in via proton symport, periplasmatic
   proton [periplasm] + L-proline [periplasm] -> proton [cytosol] + L-proline [cytosol]

881. Na+/Proline-L Symporter, periplasmatic
   Sodium [periplasm] + L-proline [periplasm] -> Sodium [cytosol] + L-proline [cytosol]

882. Paroxetine Mii Glucuronide diffusion extracellular to periplasm
   Paroxetine Mii Glucuronide [extracellular space] <-> Paroxetine Mii Glucuronide [periplasm]

883. Glucuronate transport in via proton symport Paroxetine Mii Glucuronide, periplasmatic
   proton [periplasm] + Paroxetine Mii Glucuronide [periplasm] -> proton [cytosol] + Paroxetine Mii Glucuronide [cytosol]

884. beta-glucuronidase reaction product export Paroxetine Mii, periplasmatic
   Paroxetine Mii [cytosol] -> Paroxetine Mii [periplasm]

885. Paroxetine Mii diffusion extracellular to periplasm
   Paroxetine Mii [extracellular space] <-> Paroxetine Mii [periplasm]

886. Paroxetine Mi Glucuronide diffusion extracellular to periplasm
   Paroxetine Mi Glucuronide [extracellular space] <-> Paroxetine Mi Glucuronide [periplasm]

887. Glucuronate transport in via proton symport Paroxetine Mi Glucuronide, periplasmatic
   proton [periplasm] + Paroxetine Mi Glucuronide [periplasm] -> proton [cytosol] + Paroxetine Mi Glucuronide [cytosol]

888. beta-glucuronidase reaction product export Paroxetine Mi, periplasmatic
   Paroxetine Mi [cytosol] -> Paroxetine Mi [periplasm]

889. Paroxetine Mi diffusion extracellular to periplasm
   Paroxetine Mi [extracellular space] <-> Paroxetine Mi [periplasm]

890. pitavastatin-glucuronide diffusion extracellular to periplasm
   pitavastatin-glucuronide [extracellular space] <-> pitavastatin-glucuronide [periplasm]

891. Glucuronate transport in via proton symport pitavastatin-glucuronide, periplasmatic
   proton [periplasm] + pitavastatin-glucuronide [periplasm] -> proton [cytosol] + pitavastatin-glucuronide [cytosol]

892. beta-glucuronidase reaction product export pitavastatin, periplasmatic
   pitavastatin [cytosol] -> pitavastatin [periplasm]

893. pitavastatin diffusion extracellular to periplasm
   pitavastatin [extracellular space] <-> pitavastatin [periplasm]

894. pravastatin glucuronide diffusion extracellular to periplasm
   pravastatin glucuronide [extracellular space] <-> pravastatin glucuronide [periplasm]

895. Glucuronate transport in via proton symport pravastatin glucuronide, periplasmatic
   proton [periplasm] + pravastatin glucuronide [periplasm] -> proton [cytosol] + pravastatin glucuronide [cytosol]

896. beta-glucuronidase reaction product export pravastatin, periplasmatic
   pravastatin [cytosol] -> pravastatin [periplasm]

897. pravastatin diffusion extracellular to periplasm
   pravastatin [extracellular space] <-> pravastatin [periplasm]

898. Pyridoxamine diffusion extracellular to periplasm
   Pyridoxamine [extracellular space] <-> Pyridoxamine [periplasm]

899. Pyridoxamine transport via ECF transporter, periplasmatic
   ATP [cytosol] + Water [cytosol] + Pyridoxamine [periplasm] -> ADP [cytosol] + proton [cytosol] + hydrogenphosphate [cytosol] + Pyridoxamine [cytosol]

900. Pyridoxine diffusion extracellular to periplasm
   Pyridoxine [extracellular space] <-> Pyridoxine [periplasm]

901. Pyridoxine transport via ECF transporter, periplasmatic
   ATP [cytosol] + Water [cytosol] + Pyridoxine [periplasm] -> ADP [cytosol] + proton [cytosol] + hydrogenphosphate [cytosol] + Pyridoxine [cytosol]

902. Pyridoxal diffusion extracellular to periplasm
   Pyridoxal [extracellular space] <-> Pyridoxal [periplasm]

903. Pyridoxal transport via ECF transporter, periplasmatic
   ATP [cytosol] + Water [cytosol] + Pyridoxal [periplasm] -> ADP [cytosol] + proton [cytosol] + hydrogenphosphate [cytosol] + Pyridoxal [cytosol]

904. Ubiquinone-8 diffusion extracellular to periplasm
   Ubiquinone-8 [extracellular space] <-> Ubiquinone-8 [periplasm]

905. Lactam N-Glucuronide Of R406 diffusion extracellular to periplasm
   Lactam N-Glucuronide Of R406 [extracellular space] <-> Lactam N-Glucuronide Of R406 [periplasm]

906. Glucuronate transport in via proton symport Lactam N-Glucuronide Of R406, periplasmatic
   proton [periplasm] + Lactam N-Glucuronide Of R406 [periplasm] -> proton [cytosol] + Lactam N-Glucuronide Of R406 [cytosol]

907. beta-glucuronidase reaction product export R406, periplasmatic
   R406 [cytosol] -> R406 [periplasm]

908. R406 diffusion extracellular to periplasm
   R406 [extracellular space] <-> R406 [periplasm]

909. Glucuronide R529 diffusion extracellular to periplasm
   Glucuronide R529 [extracellular space] <-> Glucuronide R529 [periplasm]

910. Glucuronate transport in via proton symport Glucuronide R529, periplasmatic
   proton [periplasm] + Glucuronide R529 [periplasm] -> proton [cytosol] + Glucuronide R529 [cytosol]

911. beta-glucuronidase reaction product export R529, periplasmatic
   R529 [cytosol] -> R529 [periplasm]

912. R529 diffusion extracellular to periplasm
   R529 [extracellular space] <-> R529 [periplasm]

913. R788 (Fostamatinib) diffusion extracellular to periplasm
   R788 (Fostamatinib) [extracellular space] <-> R788 (Fostamatinib) [periplasm]

914. regorafenib-N-?î?Ö-glucuronide diffusion extracellular to periplasm
   regorafenib-N-ß-glucuronide [extracellular space] <-> regorafenib-N-ß-glucuronide [periplasm]

915. Glucuronate transport in via proton symport regorafenib-glucuronide, periplasmatic
   proton [periplasm] + regorafenib-N-ß-glucuronide [periplasm] -> proton [cytosol] + regorafenib-N-ß-glucuronide [cytosol]

916. beta-glucuronidase reaction product export regorafenib, periplasmatic
   Regorafenib [cytosol] -> Regorafenib [periplasm]

917. Regorafenib diffusion extracellular to periplasm
   Regorafenib [extracellular space] <-> Regorafenib [periplasm]

918. Repaglinide Acyl-Beta-D-Glucuronide diffusion extracellular to periplasm
   Repaglinide Acyl-Beta-D-Glucuronide [extracellular space] <-> Repaglinide Acyl-Beta-D-Glucuronide [periplasm]

919. Glucuronate transport in via proton symport Repaglinide Acyl-Beta-D-Glucuronide, periplasmatic
   proton [periplasm] + Repaglinide Acyl-Beta-D-Glucuronide [periplasm] -> proton [cytosol] + Repaglinide Acyl-Beta-D-Glucuronide [cytosol]

920. beta-glucuronidase reaction product export Repaglinide, periplasmatic
   Repaglinide [cytosol] -> Repaglinide [periplasm]

921. Repaglinide diffusion extracellular to periplasm
   Repaglinide [extracellular space] <-> Repaglinide [periplasm]

Subsystem: Transport, periplasmatic